Porphyrin and chlorophyll metabolism in an organism or community that the file does not name
Subsystem of Bacteroides_40 (cgj-tang/MAMBO_MCMC_run), a genome-scale metabolic model of an organism or community that the file does not name. It holds 33 reactions and 19 genes.
The model file names no subsystems; reactions are grouped by the subsystem or pathway that their identifiers have in BiGG, VMH, KEGG or MetaCyc, so a group may be only a fragment of its pathway.

1. precorrin-6Y:NADP+ oxidoreductase (rxn03492_c0), EC 1.3.1.54
   NADP + Precorrin 6B <=> NADPH + H+ + Precorrin 6A  (cytosol_0)
   Genes: kb|g.1650.peg.4360

2. S-Adenosyl-L-methionine:precorrin-4 C20-methyltransferase (rxn02775_c0), EC 2.1.1.130
   S-Adenosyl-L-methionine + H+ + Precorrin 2 <=> S-Adenosyl-homocysteine + Precorrin 3A  (cytosol_0)
   Genes: kb|g.1650.peg.4277

3. rxn07589 (rxn07589_c0), EC 2.1.1.196
   S-Adenosyl-L-methionine + Cobalt-precorrin 7 <=> CO2 + S-Adenosyl-homocysteine + Cobalt-precorrin 8  (cytosol_0)
   Genes: kb|g.1650.peg.4477

4. rxn07587 (rxn07587_c0), EC 2.1.1.195
   S-Adenosyl-L-methionine + Cobalt-precorrin 5B <=> S-Adenosyl-homocysteine + H+ + Cobalt-precorrin 6  (cytosol_0)
   Genes: kb|g.1650.peg.4360

5. S-Adenosyl-L-methionine:1-precorrin-6Y C5,15-methyltransferase (rxn03491_c0), EC 2.1.1.132
   2 S-Adenosyl-L-methionine + Precorrin 6B <=> CO2 + 2 S-Adenosyl-homocysteine + 2 H+ + Precorrin 8  (cytosol_0)
   Genes: (kb|g.1650.peg.4477) or (kb|g.1650.peg.4477)

6. S-adenosyl-L-methionine:precorrin-4 C11 methyltransferase (rxn03514_c0), EC 2.1.1.133
   S-Adenosyl-L-methionine + Precorrin 4 <=> S-Adenosyl-homocysteine + H+ + Precorrin 5  (cytosol_0)
   Genes: kb|g.1650.peg.4000

7. rxn07588 (rxn07588_c0), EC 2.1.1.-, 2.1.1.132
   S-Adenosyl-L-methionine + Cobalt-precorrin 6B <=> S-Adenosyl-homocysteine + H+ + Cobalt-precorrin 7  (cytosol_0)
   Genes: kb|g.1650.peg.4477

8. cobalt-precorrin-4 methyltransferase (rxn04048_c0), EC 2.1.1.133
   S-Adenosyl-L-methionine + Cobalt-precorrin 4 <=> S-Adenosyl-homocysteine + Cobalt-precorrin 5  (cytosol_0)
   Genes: kb|g.1650.peg.4000

9. S-Adenosyl-L-methionine:precorrin-3B C17-methyltransferase (rxn03513_c0), EC 2.1.1.131
   S-Adenosyl-L-methionine + Precorrin 3B <=> S-Adenosyl-homocysteine + 2 H+ + Precorrin 4  (cytosol_0)
   Genes: kb|g.1650.peg.4171

10. precorrin-3B C17-methyltransferase (rxn04047_c0), EC 2.1.1.131
   S-Adenosyl-L-methionine + Cobalt-precorrin 3 <=> S-Adenosyl-homocysteine + H+ + Cobalt-precorrin 4  (cytosol_0)
   Genes: kb|g.1650.peg.4171

11. rxn07586 (rxn07586_c0), EC 3.7.1.12
   H2O + Cobalt-precorrin 5 <=> H+ + Acetaldehyde + Cobalt-precorrin 5B  (cytosol_0)
   Genes: kb|g.1650.peg.4000

12. Precorrin 8X 11,12-methylmutase (rxn03512_c0), EC 5.4.1.2, 5.4.99.61
   H+ + Precorrin 8 <=> Hydrogenobyrinate  (cytosol_0)
   Genes: kb|g.1650.peg.4171

13. precorrin-6A reductase (rxn04050_c0), EC 1.3.1.54
   NADPH + H+ + Cobalt-precorrin 6 <=> NADP + Cobalt-precorrin 6B  (cytosol_0)
   Genes: kb|g.1650.peg.4360

14. precorrin-8X methylmutase (rxn04052_c0), EC 5.4.1.2, 5.4.99.60
   Cobalt-precorrin 8 <=> Cobyrinate  (cytosol_0)
   Genes: kb|g.1650.peg.4171

15. rxn06979 (rxn06979_c0), EC 6.3.5.11
   2 H2O + 2 ATP + 2 L-Glutamine + Cobyrinate <=> 2 ADP + 2 Phosphate + 2 L-Glutamate + 2 H+ + Cob(II)yrinate diamide  (cytosol_0)
   Genes: kb|g.1650.peg.4019

16. L-Glutamate:tRNA(Glu) ligase (AMP-forming) (rxn06937_c0), EC 6.1.1.17, 6.1.1.24
   ATP + L-Glutamate + H+ + tRNA-Glu => PPi + AMP + L-Glutamyl-tRNA-Glu  (cytosol_0)
   Genes: kb|g.1650.peg.3437

17. adenosylcobyric acid synthase (glutamine-hydrolysing) (rxn03540_c0), EC 6.3.5.10
   4 H2O + 4 ATP + 4 L-Glutamine + Adenosyl cobyrinate diamide <=> 4 ADP + 4 Phosphate + 4 L-Glutamate + 4 H+ + Adenosylcobyric acid  (cytosol_0)
   Genes: kb|g.1650.peg.4128

18. adenosylcobyric acid:(R)-1-aminopropan-2-ol ligase (ADP-forming) (rxn05054_c0), EC 6.3.1.10
   ATP + 1-Aminopropan-2-ol + Adenosylcobyric acid <=> ADP + Phosphate + H+ + Adenosyl cobinamide  (cytosol_0)
   Genes: kb|g.1650.peg.4496

19. rxn04413 (rxn04413_c0), EC 2.7.1.156
   GTP + Adenosyl cobinamide <=> GDP + H+ + Adenosyl cobinamide phosphate  (cytosol_0)
   Genes: kb|g.1650.peg.4060

20. adenosylcobyric acid:(R)-1-aminopropan-2-yl phosphate ligase (rxn04384_c0), EC 6.3.1.10
   ATP + (R)-1-Aminopropan-2-yl phosphate + Adenosylcobyric acid <=> ADP + Phosphate + 2 H+ + Adenosyl cobinamide phosphate  (cytosol_0)
   Genes: kb|g.1650.peg.4496

21. Adenosyl cobinamide phosphate guanyltransferase (rxn03537_c0), EC 2.7.7.62
   GTP + H+ + Adenosyl cobinamide phosphate <=> PPi + Adenosylcobinamide-GDP  (cytosol_0)
   Genes: kb|g.1650.peg.4060

22. Adenosylcobalamin 5'-phosphate synthase (rxn03538_c0), EC 2.7.8.26
   alpha-Ribazole + Adenosylcobinamide-GDP <=> GMP + Calomide  (cytosol_0)
   Genes: kb|g.1650.peg.4464

23. cob(I)alamin adenosyltransferase (rxn08194_c0), EC 2.5.1.17
   ATP + Cbl <=> Calomide + Triphosphate  (cytosol_0)
   Genes: (kb|g.1650.peg.3306) or (kb|g.1650.peg.4087)

24. ATP:cobinamide Cobeta-adenosyltransferase (rxn05029_c0), EC 2.5.1.17
   ATP + Cobinamide <=> Triphosphate + Adenosyl cobinamide  (cytosol_0)
   Genes: (kb|g.1650.peg.3306) or (kb|g.1650.peg.4087)

25. ATP:cob(I)yrinic acid-a,c-diamide Cobeta-adenosyltransferase (rxn03535_c0), EC 2.5.1.17
   ATP + Cob(I)yrinate diamide <=> Triphosphate + Adenosyl cobyrinate diamide  (cytosol_0)
   Genes: (kb|g.1650.peg.3306) or (kb|g.1650.peg.4087)

26. Adenosyl cobinamide kinase (rxn03536_c0), EC 2.7.1.156
   ATP + Adenosyl cobinamide <=> ADP + H+ + Adenosyl cobinamide phosphate  (cytosol_0)
   Genes: kb|g.1650.peg.4060

27. Nicotinate-nucleotide:dimethylbenzimidazole (rxn02897_c0), EC 2.4.2.21
   Nicotinate ribonucleotide + Dimethylbenzimidazole <=> H+ + Niacin + alpha-Ribazole 5'-phosphate  (cytosol_0)
   Genes: kb|g.1650.peg.4509

28. alpha-ribazole 5-phosphate phosphatase (rxn03150_c0), EC 3.1.3.73
   H2O + alpha-Ribazole 5'-phosphate => Phosphate + H+ + alpha-Ribazole  (cytosol_0)
   Genes: kb|g.1650.peg.4439

29. sirohydrochlorin cobalt-lyase (rxn04045_c0), EC 4.99.1.3
   2 H+ + Co2+ + Sirohydrochlorin <=> Cobalt-precorrin 2  (cytosol_0)
   Genes: kb|g.1650.peg.4141

30. coproporphyrinogen-III:S-adenosyl-L-methionine (rxn04704_c0), EC 1.3.98.3, 1.3.99.22
   2 S-Adenosyl-L-methionine + CoproporphyrinogenIII <=> 2 CO2 + 2 L-Methionine + ProtoporphyrinogenIX + 2 5'-Deoxyadenosine  (cytosol_0)
   Genes: kb|g.1650.peg.127

31. Fe(II):oxygen oxidoreductase (rxn00056_c0), EC 1.16.3.1
   O2 + 4 H+ + 4 Fe2+ <=> 2 H2O + 4 fe3  (cytosol_0)
   Genes: kb|g.1650.peg.549

32. L-threonine-O-3-phosphate carboxy-lyase (rxn04385_c0), EC 4.1.1.81
   H+ + L-Threonine phosphate => CO2 + (R)-1-Aminopropan-2-yl phosphate  (cytosol_0)
   Genes: kb|g.1650.peg.4046

33. S-Adenosyl-L-methionine:uroporphyrin-III C-methyltransferase (rxn02056_c0), EC 4.99.1.4
   Sirohydrochlorin + Fe2+ => 2 H+ + Siroheme  (cytosol_0)
   Genes: unknown gene

Genes: kb|g.1650.peg.4360, kb|g.1650.peg.4000, kb|g.1650.peg.4496, kb|g.1650.peg.4277, kb|g.1650.peg.4477, kb|g.1650.peg.4509, kb|g.1650.peg.4171, kb|g.1650.peg.4141, kb|g.1650.peg.4060, kb|g.1650.peg.3306, kb|g.1650.peg.4087, kb|g.1650.peg.127, kb|g.1650.peg.4439, kb|g.1650.peg.549, kb|g.1650.peg.4046, kb|g.1650.peg.4019, kb|g.1650.peg.3437, kb|g.1650.peg.4464, kb|g.1650.peg.4128